Lactobacillus reuteri strain 105w (Tjmoutinho/Lactobacillus): Fructose and mannose metabolism
Organism: Limosilactobacillus reuteri
7 reactions and 7 genes.
The model file names no subsystems; reactions are grouped by the subsystem or pathway that their identifiers have in BiGG, VMH, KEGG or MetaCyc, so a group may be only a fragment of its pathway.

reaction | equation | compartment | EC | gene rule | PMID
rxn00634_c: D-Glucitol:NAD+ 2-oxidoreductase | NAD + Sorbitol <-> NADH + H+ + D-Fructose | cytosol | 1.1.1.124, 1.1.1.138, 1.1.1.14 | 1598_._339_._peg_._1487 | -
rxn00627_c: ATP:D-fructose 1-phosphotransferase | ATP + D-Fructose <-> ADP + H+ + D-fructose-1-phosphate | cytosol | 2.7.1.3 | 1598_._339_._peg_._1968 | -
rxn01492_c: ATP:D-fructose-1-phosphate 6-phosphotransferase | ATP + D-fructose-1-phosphate <-> ADP + H+ + D-fructose-1,6-bisphosphate | cytosol | 2.7.1.56 | 1598_._339_._peg_._1876 | -
rxn01870_c: D-Fructose 1-phosphate D-glyceraldehyde-3-phosphate-lyase | D-fructose-1-phosphate <-> Glycerone-phosphate + D-Glyceraldehyde | cytosol | 4.1.2.13 | 1598_._339_._peg_._2152 | -
rxn01621_c: L-Rhamnulose-1-phosphate lactaldehyde-lyase | L-Rhamnulose 1-phosphate <-> Glycerone-phosphate + L-Lactaldehyde | cytosol | 4.1.2.19 | 1598_._339_._peg_._1906 | -
rxn00780_c: ATP:D-glyceraldehyde 3-phosphotransferase | ATP + D-Glyceraldehyde <-> ADP + H+ + Glyceraldehyde3-phosphate | cytosol | 2.7.1.28 | 1598_._339_._peg_._694 | -
rxn01329_c: D-Mannose 6-phosphate 1,6-phosphomutase | D-mannose-6-phosphate <-> D-Mannose1-phosphate | cytosol | 5.4.2.8 | 1598_._339_._peg_._357 | -

Genes: 1598_._339_._peg_._694, 1598_._339_._peg_._1876, 1598_._339_._peg_._1968, 1598_._339_._peg_._2152, 1598_._339_._peg_._1487, 1598_._339_._peg_._1906, 1598_._339_._peg_._357